Cardiolipin Biosynthesis CL(12:0/17:0/19:0/23:0) (SMP0190933)

Organism: Homo sapiens
Category: Metabolite Pathway / Metabolic

Reactions among these elements:
1. Dihydroxyacetone phosphate + NADH => Glycerol 3-phosphate + NAD; enzyme: Glycerol-3-phosphate dehydrogenase [NAD(+)], cytoplasmic (GPD1)
2. Lauroyl-CoA + Glycerol 3-phosphate => Coenzyme A + LysoPA(12:0/0:0); enzyme: Glycerol-3-phosphate acyltransferase (GPAM), glycerol-3-phosphate acyltransferase

Proteins:
Glycerol-3-phosphate dehydrogenase [NAD(+)], cytoplasmic (GPD1, P21695); 1-Acyl-sn-glycerol-3-phosphate acyltransferase epsilon (AGPAT5, Q9NUQ2); Phosphatidate cytidylyltransferase 2 (CDS2, O95674); CDP-diacylglycerol--glycerol-3-phosphate 3-phosphatidyltransferase, mitochondrial (PGS1, Q32NB8); Phosphatidylglycerophosphatase and protein-tyrosine phosphatase 1 (PTPMT1, Q8WUK0); Glycerol-3-phosphate acyltransferase

Genes in the diagram:
GPAM

Metabolites:
Coenzyme A; Cytidine monophosphate; Cytidine triphosphate; Dihydroxyacetone phosphate; Glycerol 3-phosphate; Heptadecanoyl-CoA; Hydrogen Ion; Lauroyl-CoA; LysoPA(12:0/0:0); NAD; NADH; PG(16:0/16:0); Phosphate; Pyrophosphate; Water

Description:
Cardiolipin (CL) is an important component of the inner mitochondrial membrane where it constitutes about 20% of the total lipid composition. It is essential for the optimal function of numerous enzymes that are involved in mitochondrial energy metabolism (Wikipedia). Cardiolipin biosynthesis occurs mainly in the mitochondria, but there also exists an alternative synthesis route for CDP-diacylglycerol that takes place in the endoplasmic reticulum. This second route may supplement this pathway. All membrane-localized enzymes are coloured dark green in the image. First, dihydroxyacetone phosphate (or glycerone phosphate) from glycolysis is used by the cytosolic enzyme glycerol-3-phosphate dehydrogenase [NAD(+)] to synthesize sn-glycerol 3-phosphate. Second, the mitochondrial outer membrane enzyme glycerol-3-phosphate acyltransferase esterifies an acyl-group to the sn-1 position of sn-glycerol 3-phosphate to form 1-acyl-sn-glycerol 3-phosphate (lysophosphatidic acid or LPA). Third, the enzyme 1-acyl-sn-glycerol-3-phosphate acyltransferase converts LPA into phosphatidic acid (PA or 1,2-diacyl-sn-glycerol 3-phosphate) by esterifying an acyl-group to the sn-2 position of the glycerol backbone. PA is then transferred to the inner mitochondrial membrane to continue cardiolipin synthesis. Fourth, magnesium-dependent phosphatidate cytidylyltransferase catalyzes the conversion of PA into CDP-diacylglycerol. Fifth, CDP-diacylglycerol--glycerol-3-phosphate 3-phosphatidyltransferase synthesizes phosphatidylglycerophosphate (PGP). Sixth, phosphatidylglycerophosphatase and protein-tyrosine phosphatase dephosphorylates PGP to form phosphatidylglycerol (PG). Last, cardiolipin synthase catalyzes the synthesis of cardiolipin by transferring a phosphatidyl group from a second CDP-diacylglycerol to PG. It requires a divalent metal cation cofactor.

References:
PMID 16678169, PMID 21173190, PMID 22409430, PMID 18238778, PMID 16460752, PMID 24549054, PMID 7772607, PMID 14702039, PMID 17974005